One subsystem of rsol (cdanielmachado/carveme), a genome-scale metabolic model of an organism or community that the file does not name: 38 reactions and 19 genes.
The model file names no subsystems; reactions are grouped by the subsystem or pathway that their identifiers have in BiGG, VMH, KEGG or MetaCyc, so a group may be only a fragment of its pathway.

reaction | equation | compartment | EC | gene rule | PMID
Acetaldehyde reversible transport | Acetaldehyde [extracellular space] <=> Acetaldehyde [cytosol] | several | - | none (spontaneous) | -
N-acetyl-D-mannosamine transport via PTS | Phosphoenolpyruvate [cytosol] + N-Acetyl-D-mannosamine [extracellular space] => N-Acetyl-D-mannosamine 6-phosphate [cytosol] + Pyruvate [cytosol] | several | - | WP_011000311.1 and WP_011000312.1 and WP_016724234.1 | -
Pyruvate transport in via proton symport | H+ [extracellular space] + Pyruvate [extracellular space] <=> H+ [cytosol] + Pyruvate [cytosol] | several | - | WP_011004095.1 | -
N-acetylneuraminate proton symport | N-Acetylneuraminate [extracellular space] + H+ [extracellular space] => N-Acetylneuraminate [cytosol] + H+ [cytosol] | several | - | WP_011004095.1 | -
2 oxoglutarate reversible transport via symport | 2-Oxoglutarate [extracellular space] + H+ [extracellular space] <=> 2-Oxoglutarate [cytosol] + H+ [cytosol] | several | - | WP_086004981.1 | -
L arganine reversible transport via proton symport | L-Arginine [extracellular space] + H+ [extracellular space] => L-Arginine [cytosol] + H+ [cytosol] | several | - | WP_011001530.1 | -
Aspartate transport via proton symport (2 H) | L-Aspartate [extracellular space] + 2 H+ [extracellular space] => L-Aspartate [cytosol] + 2 H+ [cytosol] | several | - | WP_011000294.1 | -
Benzoate transport (diffusion) | Benzoate [extracellular space] <=> Benzoate [cytosol] | several | - | none (spontaneous) | -
Lysine/Cadaverine antiporter | 1,5-Diaminopentane [cytosol] + H+ [extracellular space] + L-Lysine [extracellular space] => H+ [cytosol] + L-Lysine [cytosol] + 1,5-Diaminopentane [extracellular space] | several | - | - | -
Choline transport via proton symport | Choline [extracellular space] + H+ [extracellular space] <=> Choline [cytosol] + H+ [cytosol] | several | - | - | -
CO2 transporter via diffusion | CO2 [extracellular space] <=> CO2 [cytosol] | several | - | none (spontaneous) | -
CO transporter via diffusion | Carbon monoxide [cytosol] <=> Carbon monoxide [extracellular space] | several | - | - | -
D lactate transport via proton symport | H+ [extracellular space] + D-Lactate [extracellular space] <=> H+ [cytosol] + D-Lactate [cytosol] | several | - | WP_011000933.1 | -
Deoxyribose transport via ABC system | ATP [cytosol] + H2O [cytosol] + Deoxyribose [extracellular space] => ADP [cytosol] + H+ [cytosol] + Phosphate [cytosol] + Deoxyribose [cytosol] | several | - | WP_011001190.1 and WP_011002102.1 | -
Fructose transport via PEP:Pyr PTS (f6p generating) | Phosphoenolpyruvate [cytosol] + D-Fructose [extracellular space] => D-Fructose 6-phosphate [cytosol] + Pyruvate [cytosol] | several | - | WP_011000311.1 and WP_011000312.1 and WP_016724234.1 | -
Fumarate transport via proton symport (2 H) | Fumarate [extracellular space] + 2 H+ [extracellular space] => Fumarate [cytosol] + 2 H+ [cytosol] | several | - | WP_011000294.1 | -
Glyceraldehyde facilitated diffusion | D-Glyceraldehyde [extracellular space] <=> D-Glyceraldehyde [cytosol] | several | - | WP_043876861.1 | -
Glycolate transport via proton symport, reversible | Glycolate [extracellular space] + H+ [extracellular space] <=> Glycolate [cytosol] + H+ [cytosol] | several | - | WP_011000933.1 | -
Glycerol transport via channel | Glycerol [cytosol] <=> Glycerol [extracellular space] | several | - | WP_043876861.1 | -
H2O transport via diffusion | H2O [extracellular space] <=> H2O [cytosol] | several | - | none (spontaneous) | -
H2St | Hydrogen sulfide [extracellular space] <=> Hydrogen sulfide [cytosol] | several | - | none (spontaneous) | -
L-idonate transport via proton symport, reversible | H+ [extracellular space] + L-Idonate [extracellular space] <=> H+ [cytosol] + L-Idonate [cytosol] | several | 3.6.3 | - | -
L lactate reversible transport via proton symport | H+ [extracellular space] + L-Lactate [extracellular space] <=> H+ [cytosol] + L-Lactate [cytosol] | several | - | WP_011000933.1 or WP_011004095.1 | -
L lysine reversible transport via proton symport | H+ [extracellular space] + L-Lysine [extracellular space] => H+ [cytosol] + L-Lysine [cytosol] | several | - | WP_011001696.1 | -
Malate transport via proton symport (2 H) | 2 H+ [extracellular space] + L-Malate [extracellular space] => 2 H+ [cytosol] + L-Malate [cytosol] | several | - | WP_011000294.1 | -
Maltopentaose transport via ABC system | ATP [cytosol] + H2O [cytosol] + Maltopentaose [extracellular space] => ADP [cytosol] + H+ [cytosol] + Maltopentaose [cytosol] + Phosphate [cytosol] | several | - | WP_011002070.1 | -
Maltotetraose transport via ABC system | ATP [cytosol] + H2O [cytosol] + Maltotetraose [extracellular space] => ADP [cytosol] + H+ [cytosol] + Maltotetraose [cytosol] + Phosphate [cytosol] | several | 3.6.3 | WP_011002070.1 or WP_011002074.1 | -
Ammonia reversible transport | Ammonium [extracellular space] <=> Ammonium [cytosol] | several | - | none (spontaneous) | -
NO transport (diffusion) | Nitric oxide [extracellular space] <=> Nitric oxide [cytosol] | several | - | - | -
O2 transport  diffusion | O2 [extracellular space] <=> O2 [cytosol] | several | - | none (spontaneous) | -
Phosphate reversible transport via symport | H+ [extracellular space] + Phosphate [extracellular space] <=> H+ [cytosol] + Phosphate [cytosol] | several | - | WP_011001262.1 | -
L proline reversible transport via proton symport | H+ [extracellular space] + L-Proline [extracellular space] <=> H+ [cytosol] + L-Proline [cytosol] | several | - | WP_011000424.1 or WP_011002953.1 | -
Na+/Proline-L symporter | Sodium [extracellular space] + L-Proline [extracellular space] => Sodium [cytosol] + L-Proline [cytosol] | several | - | WP_011000424.1 | -
Putrescine/ornithine antiporter | Ornithine [cytosol] + Putrescine [extracellular space] <=> Putrescine [cytosol] + Ornithine [extracellular space] | several | - | WP_011003596.1 | -
Pyridoxine transport via diffusion | Pyridoxine [extracellular space] <=> Pyridoxine [cytosol] | several | - | - | -
Spermidine transport out via proton antiport | Spermidine [cytosol] + H+ [extracellular space] => H+ [cytosol] + Spermidine [extracellular space] | several | - | WP_011003732.1 | -
Succinate transport via proton symport (2 H) | 2 H+ [extracellular space] + Succinate [extracellular space] => 2 H+ [cytosol] + Succinate [cytosol] | several | - | WP_011000294.1 | -
Urea transport via facilitate diffusion | Urea [extracellular space] <=> Urea [cytosol] | several | - | WP_043876861.1 | -

Genes: WP_011000311.1, WP_011000312.1, WP_016724234.1, WP_011004095.1, WP_086004981.1, WP_011001530.1, WP_011000294.1, WP_011000933.1, WP_011001190.1, WP_011002102.1, WP_043876861.1, WP_011001696.1, WP_011002070.1, WP_011002074.1, WP_011001262.1, WP_011000424.1, WP_011002953.1, WP_011003596.1, WP_011003732.1

Subsystem: Transport, extracellular